One subsystem of GCA_000026225.1 (dienerlab/2026_strain_course), a genome-scale metabolic model of an organism or community that the file does not name: 7 reactions and 14 genes.

reaction | equation | compartment | EC | gene rule | PMID
(S)-Lactate:ferricytochrome-c 2-oxidoreductase | 2 Cytochrome c3+ + L-Lactate -> 2 H+ + Pyruvate + 2 Cytochrome c2+ | cytosol | 1.1.2.3 | CU928158_2_3420 | -
pyruvate ferredoxin oxidoreductase | H+ + CO2 + Acetyl-CoA + 2 Reducedferredoxin <-> Pyruvate + CoA + 2 Oxidizedferredoxin | cytosol | 1.2.7.1 | - | -
(R)-Lactate:ferricytochrome-c-553 2-oxidoreductase | D-Lactate + 2 Ferricytochrome c-553 <-> Pyruvate + 2 Ferrocytochrome c-553 | cytosol | 1.1.2.5 | CU928158_2_2108 | -
acetyl-CoA:phosphate acetyltransferase | Phosphate + Acetyl-CoA <-> CoA + Acetylphosphate | cytosol | 2.3.1.8 | CU928158_2_1908 or CU928158_2_662 or CU928158_2_808 | -
ATP:acetate phosphotransferase | ATP + Acetate <-> ADP + Acetylphosphate | cytosol | 2.7.2.15, 2.7.2.1 | CU928158_2_1142 or CU928158_2_1918 or CU928158_2_659 or CU928158_2_660 or CU928158_2_809 | -
ATP:propanoate phosphotransferase | ATP + Propionate <-> ADP + Propionyl phosphate | cytosol | 2.7.2.15, 2.7.2.1 | CU928158_2_1142 or CU928158_2_1918 or CU928158_2_659 or CU928158_2_660 or CU928158_2_809 | -
Hydrogen:ferricytochrome-c3 oxidoreductase | H2 + 2 Ferricytochrome c3 -> 2 H+ + 2 Ferrocytochrome c3 | cytosol | 1.12.2.1 | (CU928158_2_1034 or CU928158_2_2794) and (CU928158_2_1035 or CU928158_2_2791) | -

Subsystem: lactate fermentation to acetate, CO2 and hydrogen (Desulfovibrionales)